Transport, extracellular in Saccharomyces cerevisiae
Subsystem of Lahtvee2016 - Automatically generated model for S. cerevisiae - etoh20_1 (BioModels MODEL1511100000), a genome-scale metabolic model of Saccharomyces cerevisiae. It holds 92 reactions.

- L-glutamate [extracellular] ⇌ L-glutamate [cytosol]. General amino acid permease AGP1, no gene assigned.
- L-tyrosine [extracellular] + H(+) [extracellular] ⇌ L-tyrosine [cytosol]. General amino acid permease AGP1, no gene assigned.
- L-valine [extracellular] + H(+) [extracellular] ⇌ L-valine [cytosol]. General amino acid permease AGP1, no gene assigned.
- L-serine [extracellular] + H(+) [extracellular] ⇌ L-serine [cytosol]. General amino acid permease AGP1, no gene assigned.
- L-threonine [extracellular] + H(+) [extracellular] ⇌ L-threonine [cytosol]. General amino acid permease AGP1, no gene assigned.
- L-alanine [extracellular] + H(+) [extracellular] ⇌ L-alanine [cytosol]. General amino acid permease AGP1, no gene assigned.
- L-asparagine [extracellular] + H(+) [extracellular] ⇌ L-asparagine [cytosol]. General amino acid permease AGP1, no gene assigned.
- L-glutamine [extracellular] + H(+) [extracellular] ⇌ L-glutamine [cytosol]. General amino acid permease AGP1, no gene assigned.
- L-histidine [extracellular] + H(+) [extracellular] ⇌ L-histidine [cytosol]. General amino acid permease AGP1, no gene assigned.
- L-isoleucine [extracellular] + H(+) [extracellular] ⇌ L-isoleucine [cytosol]. General amino acid permease AGP1, no gene assigned.
- L-leucine [extracellular] + H(+) [extracellular] ⇌ L-leucine [cytosol]. General amino acid permease AGP1, no gene assigned.
- L-methionine [extracellular] + H(+) [extracellular] ⇌ L-methionine [cytosol]. General amino acid permease AGP1, no gene assigned.
- L-phenylalanine [extracellular] + H(+) [extracellular] ⇌ L-phenylalanine [cytosol]. General amino acid permease AGP1, no gene assigned.
- L-aspartate [extracellular] + H(+) [extracellular] ⇌ L-aspartate [cytosol]. General amino acid permease AGP3, no gene assigned.
- L-arginine [extracellular] + H(+) [extracellular] ⇌ L-arginine [cytosol]. Basic amino-acid permease, no gene assigned.
- L-cysteine [extracellular] + H(+) [extracellular] ⇌ L-cysteine [cytosol]. Leu/Val/Ile amino-acid permease, no gene assigned.
- L-tryptophan [extracellular] + H(+) [extracellular] ⇌ L-tryptophan [cytosol]. Leu/Val/Ile amino-acid permease, no gene assigned.
- L-ornithine [extracellular] + H(+) [extracellular] ⇌ L-ornithine [cytosol]. Arginine permease, no gene assigned.
- allantoin [extracellular] → allantoin [cytosol]. Allantoin permease, no gene assigned.
- allantoate [extracellular] → allantoate [cytosol]. Allantoate permease, no gene assigned.
- glycine [extracellular] + H(+) [extracellular] ⇌ glycine [cytosol]. Dicarboxylic amino acid permease, no gene assigned.
- urea [extracellular] + 2 H(+) [extracellular] ⇌ urea [cytosol]. Urea active transporter, no gene assigned.
- cytosine [extracellular] + H(+) [extracellular] → cytosine [cytosol]. Purine-cytosine permease FCY2, no gene assigned.
- adenine [extracellular] + H(+) [extracellular] → adenine [cytosol]. Purine-cytosine permease FCY2, no gene assigned.
- guanine [extracellular] + H(+) [extracellular] ⇌ guanine [cytosol]. Purine-cytosine permease FCY2, no gene assigned.
- (R)-pantothenate [extracellular] + H(+) [extracellular] ⇌ (R)-pantothenate [cytosol]. Pantothenate transporter FEN2, no gene assigned.
- glycerol [extracellular] ⇌ glycerol [cytosol]. Glycerol uptake/efflux facilitator protein, no gene assigned.
- uridine [extracellular] + H(+) [extracellular] → uridine [cytosol]. Uridine permease, no gene assigned.
- uracil [extracellular] + H(+) [extracellular] → uracil [cytosol]. Uracil permease, no gene assigned.
- alpha-D-glucose [extracellular] → alpha-D-glucose [cytosol]. Galactose transporter, no gene assigned.
- L-proline [extracellular] + H(+) [extracellular] ⇌ L-proline [cytosol]. General amino-acid permease GAP1, no gene assigned.
- L-lysine [extracellular] + H(+) [extracellular] ⇌ L-lysine [cytosol]. General amino-acid permease GAP1, no gene assigned.
- choline [extracellular] + H(+) [extracellular] → choline [cytosol]. Choline transport protein, no gene assigned.
- D-fructose [extracellular] → D-fructose [cytosol]. Low-affinity glucose transporter HXT1, no gene assigned.
- alpha-D-mannose [extracellular] → alpha-D-mannose [cytosol]. Low-affinity glucose transporter HXT1, no gene assigned.
- myo-inositol [extracellular] + H(+) [extracellular] → myo-inositol [cytosol]. Myo-inositol transporter 1, no gene assigned.
- (R)-lactate [extracellular] + H(+) [extracellular] ⇌ (R)-lactate [cytosol]. Carboxylic acid transporter protein homolog, no gene assigned.
- pyruvate [extracellular] + H(+) [extracellular] ⇌ pyruvate [cytosol]. Carboxylic acid transporter protein homolog, no gene assigned.
- malate [extracellular] + H(+) [extracellular] ⇌ malate [cytosol]. Maltose permease MAL31, no gene assigned.
- malate [extracellular] + 2-oxoglutarate [cytosol] ⇌ malate [cytosol] + 2-oxoglutarate [extracellular]. a-ketoglutarate/malate translocator, extracellular, no gene assigned.
- 2-oxoglutarate [extracellular] + H(+) [extracellular] ⇌ 2-oxoglutarate [cytosol]. Transport of a-ketoglutarate, extracellular, no gene assigned.
- NH3 [extracellular] ⇌ NH3 [cytosol]. Ammonium transporter MEP1, no gene assigned.
- phosphate [extracellular] + H(+) [extracellular] ⇌ phosphate [cytosol]. Inorganic phosphate transporter, no gene assigned.
- ATP [cytosol] + H2O [cytosol] → ADP [cytosol] + phosphate [cytosol] + H(+) [extracellular]. Plasma membrane ATPase 1 (EC 3.6.3.6), no gene assigned.
- gamma-aminobutyrate [extracellular] + H(+) [extracellular] → gamma-aminobutyrate [cytosol]. Proline-specific permease, no gene assigned.
- S-adenosyl-L-methionine [extracellular] + H(+) [extracellular] → S-adenosyl-L-methionine [cytosol]. S-adenosylmethionine permease SAM3, no gene assigned.
- sulfate [extracellular] → sulfate [cytosol]. Sulfate permease 1, no gene assigned.
- melibiose [extracellular] + H(+) [extracellular] → melibiose [cytosol]. Transport of melibiose, extracellular, no gene assigned.
- D-ribose [extracellular] + H(+) [extracellular] → D-ribose [cytosol]. Transport of ribose, extracellular, no gene assigned.
- alpha,alpha-trehalose [extracellular] + H(+) [extracellular] → alpha,alpha-trehalose [cytosol]. Transport of trehalose, extracellular, no gene assigned.
- D-xylose [extracellular] ⇌ D-xylose [cytosol]. Transport of D-xylose, extracellular, no gene assigned.
- putrescine [extracellular] + H(+) [extracellular] → putrescine [cytosol]. Transport of putrescine, extracellular, no gene assigned.
- spermidine [extracellular] + H(+) [extracellular] → spermidine [cytosol]. Transport of spermidine, extracellular, no gene assigned.
- adenosine [extracellular] + H(+) [extracellular] → adenosine [cytosol]. Transport of adenosine, extracellular, no gene assigned.
- guanosine [extracellular] + H(+) [extracellular] → guanosine [cytosol]. Transport of guanosine, extracellular, no gene assigned.
- cytidine [extracellular] + H(+) [extracellular] → cytidine [cytosol]. Transport of cytidine, extracellular, no gene assigned.
- inosine [extracellular] + H(+) [extracellular] → inosine [cytosol]. Transport of inosine, extracellular, no gene assigned.
- xanthosine [extracellular] + H(+) [extracellular] → xanthosine [cytosol]. Transport of xanthosine, extracellular, no gene assigned.
- thymidine [extracellular] + H(+) [extracellular] → thymidine [cytosol]. Transport of thymidine, extracellular, no gene assigned.
- deoxyinosine [extracellular] + H(+) [extracellular] → deoxyinosine [cytosol]. Transport of deoxyinosine, extracellular, no gene assigned.
- deoxyguanosine [extracellular] + H(+) [extracellular] → deoxyguanosine [cytosol]. Transport of deoxyguanosine, extracellular, no gene assigned.
- deoxyadenosine [extracellular] + H(+) [extracellular] → deoxyadenosine [cytosol]. Transport of deoxyadenosine, extracellular, no gene assigned.
- deoxycytidine [extracellular] + H(+) [extracellular] → deoxycytidine [cytosol]. Transport of deoxycytidine, extracellular, no gene assigned.
- deoxyuridine [extracellular] + H(+) [extracellular] → deoxyuridine [cytosol]. Transport of deoxyuridine, extracellular, no gene assigned.
- hypoxanthine [extracellular] + H(+) [extracellular] ⇌ hypoxanthine [cytosol]. Transport of hypoxanthine, extracellular, no gene assigned.
- xanthine [extracellular] ⇌ xanthine [cytosol]. Transport of xanthine, extracellular, no gene assigned.
- formate [extracellular] ⇌ formate [cytosol]. Transport of formate, extracellular, no gene assigned.
- ethanol [extracellular] ⇌ ethanol [cytosol]. Transport of ethanol, extracellular, no gene assigned.
- succinate [extracellular] + H(+) [extracellular] ⇌ succinate [cytosol]. Transport of succinate, extracellular, no gene assigned.
- citrate [extracellular] + H(+) [extracellular] ⇌ citrate [cytosol]. Transport of citrate, extracellular, no gene assigned.
- fumarate [extracellular] + H(+) [extracellular] ⇌ fumarate [cytosol]. Transport of dicarboxylates, extracellular, no gene assigned.
- myristic acid [extracellular] → myristic acid [cytosol]. Transport of fatty acids, extracellular, no gene assigned.
- tetradecanoyl-9-ene acid [extracellular] → tetradecanoyl-9-ene acid [cytosol]. Transport of fatty acids, extracellular, no gene assigned.
- palmitic acid [extracellular] → palmitic acid [cytosol]. Transport of fatty acids, extracellular, no gene assigned.
- hexadecanoyl-9-ene acid [extracellular] → hexadecanoyl-9-ene acid [cytosol]. Transport of fatty acids, extracellular, no gene assigned.
- stearic acid [extracellular] → stearic acid [cytosol]. Transport of fatty acids, extracellular, no gene assigned.
- octadecanoyl-9-ene acid [extracellular] → oleic acid [cytosol]. Transport of fatty acids, extracellular, no gene assigned.
- ATP + H2O → ADP + phosphate in the cytosol. ATP drain flux for constant maintanence requirements, no gene assigned.
- acetaldehyde [extracellular] ⇌ acetaldehyde [cytosol]. Transport of acetaldehyde, extracellular, no gene assigned.
- adenosine 3',5'-bisphosphate [extracellular] ⇌ adenosine 3',5'-bisphosphate [cytosol]. Transport of adenosine 3',5'-bisphosphate, extracellular, no gene assigned.
- dTTP [extracellular] ⇌ dTTP [cytosol]. Transport of dTTP, extracellular, no gene assigned.
- thymine [extracellular] ⇌ thymine [cytosol] + H(+) [extracellular]. Transport of thymine, extracellular, no gene assigned.
- D-glucosamine 6-phosphate [extracellular] ⇌ D-glucosamine 6-phosphate [cytosol]. Transport of D-glucosamine 6-phosphate, extracellular, no gene assigned.
- 8-amino-7-oxononanoate [extracellular] + H(+) [extracellular] ⇌ 8-amino-7-oxononanoate [cytosol]. Transport of 8-amino-7-oxononanoate, extracellular, no gene assigned.
- 7,8-diaminononanoate [extracellular] + H(+) [extracellular] ⇌ 7,8-diaminononanoate [cytosol]. Transport of 7,8-diaminononanoate, extracellular, no gene assigned.
- O2 [extracellular] ⇌ O2 [cytosol]. Transport of oxygen, extracellular, no gene assigned.
- CO2 [extracellular] ⇌ CO2 [cytosol]. Transport of carbon dioxide, extracellular, no gene assigned.
- lauric acid [extracellular] → lauric acid [cytosol]. Fatty acid permease, no gene assigned.
- biotin [extracellular] + H(+) [extracellular] ⇌ biotin [cytosol]. H(+)/biotin symporter, no gene assigned.
- H2O [extracellular] ⇌ H2O [cytosol]. Transport of H2O, extracellular, no gene assigned.
- thiamin [extracellular] + H(+) [extracellular] → thiamin [cytosol]. Thiamine transporter, no gene assigned.
- riboflavin [extracellular] + H(+) [extracellular] → riboflavin [cytosol]. Transport of riboflavin, extracellular, no gene assigned.